One subsystem of model_iCHO2291 (LewisLabUCSD/iCHO3K), a genome-scale metabolic model of an organism or community that the file does not name: 42 reactions and 33 genes.

- H+ + 2-Oxoglutarate + 3-sulfinato-L-alaninate(2-) -> L-glutamate(1-) + 3-Sulfinopyruvate in the mitochondrion. 3-sulfino-alanine transaminase (irreversible), mitochondrial (EC 2.6.1.3), encoded by 100762838.
- H2O + 3-Sulfinopyruvate -> H+ + pyruvate + sulfite in the mitochondrion. 3-sulfinopyruvate hydrolase (spotaneous reaction), mitochondrial (EC 3.13.1), no gene assigned.
- O2 + H2O + sulfite -> Hydrogen peroxide + sulfate in the mitochondrion. sulfite oxidase, mitochondria (EC 1.8.3.1), encoded by 100768542.
- 2-Oxoglutarate + L-cysteine <-> L-glutamate(1-) + 3-mercaptopyruvate in the mitochondrion. cysteine transaminase (mitochondrial) (EC 2.6.1.3), encoded by 100762838.
- 2-Oxoglutarate + L-cysteate(1-) <-> L-glutamate(1-) + 3-sulfonatopyruvate(2-) in the mitochondrion. L-Cysteate:2-oxoglutarate aminotransferase, mitochondrial (EC 2.6.1.1), encoded by 100762838.
- NAD(1-) + (S)-3-sulfonatolactate(2-) <-> H+ + NADH(2-) + 3-sulfonatopyruvate(2-) in the mitochondrion. L-sulfolactate dehydrogenase (NAD+), mitochondrial (EC 1.1.1.37), encoded by 100763194.
- H2O + S-Adenosyl-L-homocysteine <-> adenosine + L-homocysteine in the cytosol. adenosylhomocysteinase (EC 3.3.1.1), encoded by (100750969) or (100767631) or (100754476).
- L-homocysteine + L-serine -> H2O + L-cystathionine in the cytosol. cystathionine beta-synthase (EC 4.2.1.22), encoded by 100762141.
- H2O + L-cystathionine -> Ammonium + 2-Oxobutanoate + L-cysteine in the cytosol. cystathionine g-lyase (EC 4.4.1.1), encoded by 100752127.
- L-cystine + 2 Reduced glutathione <-> 2 L-cysteine + Oxidized glutathione in the cytosol. Glutathione:cystine oxidoreductase (EC 1.8.4.4), no gene assigned.
- O2 + L-cysteine -> 2 H+ + 3-sulfinato-L-alaninate(2-) in the cytosol. cysteine oxidase (EC 1.13.11.20), encoded by 100760315.
- 2 H+ + 3-sulfinato-L-alaninate(2-) -> CO2 + Hypotaurine; 2-Aminoethanesulfinic acid in the cytosol. 3-Sulfino-L-alanine carboxy-lyase (EC 4.1.1.29), encoded by 100751520.
- O2 + 2 H+ + 2 3-sulfinato-L-alaninate(2-) -> 2 L-cysteate(1-) in the cytosol. cysteinesulfinic acid oxidase, no gene assigned.
- L-cysteate(1-) + 2-Oxoglutarate <-> L-glutamate(1-) + 3-sulfonatopyruvate(2-) in the cytosol. L-Cysteate:2-oxoglutarate aminotransferase (EC 2.6.1.1), encoded by 100762297.
- NAD(1-) + (S)-3-sulfonatolactate(2-) <-> H+ + NADH(2-) + 3-sulfonatopyruvate(2-) in the cytosol. L-sulfolactate dehydrogenase (NAD+) (EC 1.1.1.37), encoded by (100764352) or (100756246).
- NAD(1-) + 3-Mercaptolactate <-> H+ + NADH(2-) + 3-mercaptopyruvate in the cytosol. 3-Mercaptolactate:NAD+ oxidoreductase (EC 1.1.1.27), encoded by (100689064 or 100770821) and 100770347 and 100751672.
- 2-Oxoglutarate + L-cysteine <-> L-glutamate(1-) + 3-mercaptopyruvate in the cytosol. cysteine transaminase (EC 2.6.1.3), encoded by 100762297.
- hydrogen cyanide + 3-mercaptopyruvate -> H+ + pyruvate + thiocyanate in the cytosol. 3-mercaptopyruvate sulfurtransferase (EC 2.8.1.2), encoded by 100763920.
- H2O + L-cysteine <-> Ammonium + H+ + pyruvate + hydrosulfide in the cytosol. L-Cysteine L-homocysteine-lyase (deaminating) (EC 4.4.1.1), encoded by 100752127.
- H+ + L-serine + hydrosulfide -> H2O + L-cysteine in the cytosol. cystathionine beta-synthase (EC 4.2.1.22), encoded by 100762141.
- NAD(1-) + L-cysteine + 3-Mercaptolactate -> H+ + NADH(2-) + 3-mercaptolactate-cysteine disulfide in the cytosol. 3-mercaptolactate:cysteine reductase, no gene assigned.
- NADP(-3) + 2 L-cysteine <-> H+ + NADPH(-4) + L-cystine in the cytosol. NADPH:CoA-glutathione oxidoreductase (EC 1.8.1.9), encoded by 100771594 or 100770343.
- H2O + L-cystine -> Ammonium + pyruvate + 3-disulfanyl-L-alanine in the cytosol. L-Cystine Lysteine-lyase (deaminating) (EC 4.4.1.1), no gene assigned.
- NADPH(-4) + 2-aminoacrylic acid + 3'-Phosphoadenosine 5'-phosphosulfate; (2R,3S,4R,5R)-5-(6-amino-9H-purin-9-yl)-4-hydroxy-2-({[(sulfonatooxy)phosphinato]oxy}methyl)oxolan-3-yl phosphate -> NADP(-3) + adenosine 3',5'-bismonophosphate(4-) + L-cysteate(1-) in the cytosol. 2-Aminoacrylate sulfotransferase (EC 2.8.2.1), no gene assigned.
- H+ + L-cysteate(1-) -> CO2 + Taurine; 2-aminoethanesulfonic acid in the cytosol. 3-Sulfoalanine carboxy-lyase (EC 4.1.1.15), encoded by 100751520.
- H+ + sulfite + L-cysteine <-> S-Sulfo-L-cysteine in the cytosol. Formation of sulfocysteine, no gene assigned.
- H+ + sulfite + 3-mercaptopyruvate -> pyruvate + hydroxidodioxidosulfidosulfate(1-) in the cytosol. 3-mercaptopyruvate sulfurtransferase (EC 2.8.1.2), encoded by 100763920.
- H2O + hydroxidodioxidosulfidosulfate(1-) -> 2 H+ + sulfate + hydrosulfide in the cytosol. Spontaneous reaction, no gene assigned.
- H+ + 2-Oxoglutarate + 3-sulfinato-L-alaninate(2-) -> L-glutamate(1-) + 3-Sulfinopyruvate in the cytosol. 3-sulfino-alanine transaminase (irreversible) (EC 2.6.1.3), encoded by 100762297.
- H2O + 3-Sulfinopyruvate -> H+ + pyruvate + sulfite in the cytosol. 3-sulfinopyruvate hydrolase (spotaneous reaction) (EC 3.13.1), no gene assigned.
- H2O [cytosol] + sulfite [cytosol] + 2 Ferricytochrome c [mitochondrion] -> 2 H+ [cytosol] + 2 Ferrocytochrome C [mitochondrion] + sulfate [cytosol]. sulfite oxidase (EC 1.8.3.1), encoded by 100768542.
- 5-Methyltetrahydrofolate + L-homocysteine -> H+ + 5,6,7,8-Tetrahydrofolate + L-methionine in the cytosol. methionine synthase (EC 2.1.1.13), encoded by 100763416.
- H2O + ATP(4-) + L-methionine -> phosphate + S-Adenosyl-L-methionine + Diphosphate(3-) in the cytosol. methionine adenosyltransferase (EC 2.5.1.6), encoded by 100752327 and 100772831.
- O2 + H2O + L-methionine -> Ammonium + Hydrogen peroxide + 2-keto-4-methylthiobutyrate in the cytosol. L-Methionine oxidase (EC 1.4.3.2), encoded by (100753207) or (100773063).
- O2 + H2O + 2,3-diketo-5-methylthio-1-phosphopentane -> 2 H+ + phosphate + Formate + carbon monoxide + 3-(methylthio)propionate in the cytosol. 2,3-diketo-5-methylthio-1-phosphopentane degradation reaction 2 (EC 1.13.11.54), encoded by 100765075.
- S-Adenosyl-L-methionine + DNA -> H+ + S-Adenosyl-L-homocysteine + DNA 5-methylcytosine in the nucleus. DNA (cytosine-5-)-methyltransferase, nucleus (EC 2.1.1.37), encoded by (100762713) or (100773025) or (100751727) or (100771064).
- S-Adenosylmethioninamine -> 5-Methylthioadenosine + Adenosylmethioninamine-potential in the cytosol. Virtual reaction/potential definition, no gene assigned.
- L-serine -> Ammonium + pyruvate in the cytosol. L-serine ammonia-lyase (EC 4.3.1.17), encoded by (100768948) or (100769224).
- H2O + O2 + 1,4-butanediammonium -> Ammonium + 4-Aminobutanal + Hydrogen peroxide in the extracellular space. Putrescine:oxygen oxidoreductase (deaminating) (EC 1.4.3.22), encoded by 100771382.
- (S)-3-sulfonatolactate(2-) [cytosol] -> (S)-3-sulfonatolactate(2-) [extracellular space]. L-sulfolactate transport (cytosol to extracellular), no gene assigned.
- (S)-3-sulfonatolactate(2-) [cytosol] <-> (S)-3-sulfonatolactate(2-) [mitochondrion]. L-sulfolactate transport, mitochondrial, no gene assigned.
- O2 + 1,2-dihydroxy-5-(methylthio)pent-1-en-3-one -> H+ + Formate + 2-keto-4-methylthiobutyrate in the cytosol. Acireductone Dixoygenase 1 (Homo Sapiens) (EC 1.13.11.54), encoded by 100765075.

Subsystem: METHIONINE AND CYSTEINE METABOLISM